v4.1.2 (Halion1/dFBA-Y.lipo): Transport, ER membrane to lipid particle
Organism: Yarrowia lipolytica
6 reactions.

- triglyceride [endoplasmic reticulum membrane] <=> triglyceride [lipid particle]. TAG transport, ER membrane-lipid particle, no gene assigned. Collapsed lipid metabolism
- phosphatidylcholine [endoplasmic reticulum membrane] <=> phosphatidylcholine [lipid particle]. phosphatidylcholine transport, ER membrane-lipid particle, no gene assigned. Collapsed lipid metabolism
- phosphatidylethanolamine [endoplasmic reticulum membrane] <=> phosphatidylethanolamine [lipid particle]. phosphatidylethanolamine transport, ER membrane-lipid particle, no gene assigned. Collapsed lipid metabolism
- 1-acylglycerophosphocholine [endoplasmic reticulum membrane] <=> 1-acylglycerophosphocholine [lipid particle]. 1-acylglycerophosphocholine transport, ER membrane-lipid particle, no gene assigned. Collapsed lipid metabolism
- 1-acylglycerophosphoethanolamine [endoplasmic reticulum membrane] <=> 1-acylglycerophosphoethanolamine [lipid particle]. 1-acylglycerophosphoethanolamine transport, ER membrane-lipid particle, no gene assigned. Collapsed lipid metabolism
- phosphatidate [lipid particle] <=> phosphatidate [endoplasmic reticulum membrane]. phosphatidate transport, lipid particle-ER membrane, no gene assigned. Collapsed lipid metabolism